One subsystem of GCA_025147485.1 (dienerlab/2026_strain_course), a genome-scale metabolic model of an organism or community that the file does not name: 5 reactions and 4 genes.

reaction | equation | compartment | EC | gene rule | PMID
acetyl-CoA:phosphate acetyltransferase | Phosphate + Acetyl-CoA <-> CoA + Acetylphosphate | cytosol | 2.3.1.8 | CP102263_1_497 | -
ATP:acetate phosphotransferase | ATP + Acetate <-> ADP + Acetylphosphate | cytosol | 2.7.2.1 | CP102263_1_3050 or CP102263_1_496 | -
ATP:propanoate phosphotransferase | ATP + Propionate <-> ADP + Propionyl phosphate | cytosol | 2.7.2.15, 2.7.2.1 | CP102263_1_3050 or CP102263_1_496 | -
pyruvate ferredoxin oxidoreductase | CO2 + H+ + Acetyl-CoA + 2 Reducedferredoxin <-> Pyruvate + CoA + 2 Oxidizedferredoxin | cytosol | 1.2.7.1 | - | -
(R)-Lactate:ferricytochrome-c-553 2-oxidoreductase | D-Lactate + 2 Ferricytochrome c-553 <-> Pyruvate + 2 Ferrocytochrome c-553 | cytosol | 1.1.2.5 | CP102263_1_536 | -

Subsystem: lactate fermentation to acetate, CO2 and hydrogen (Desulfovibrionales)